Transport, Outer Membrane Porin in an organism or community that the file does not name
Subsystem of SRR9275368.asm1 (Gibbons-Lab/2021_microbiome_course_data), a genome-scale metabolic model of an organism or community that the file does not name. It holds 78 reactions and 2 genes.
The model file names no subsystems; reactions are grouped by the subsystem or pathway that their identifiers have in BiGG, VMH, KEGG or MetaCyc, so a group may be only a fragment of its pathway.

1. (R)-Propane-1,2-diol transport via diffusion (extracellular to periplasm)
   (R)-Propane-1,2-diol [extracellular space] <-> (R)-Propane-1,2-diol [periplasm]
   MetaNetX MNXR94683

2. 3AMP transport via diffusion (extracellular to periplasm)
   3 AMP [extracellular space] <-> 3 AMP [periplasm]
   MetaNetX MNXR94857

3. 3CMP transport via diffusion (extracellular to periplasm)
   3 CMP [extracellular space] <-> 3 CMP [periplasm]
   MetaNetX MNXR94861

4. 3GMP transport via diffusion (extracellular to periplasm)
   Guanosine 3 phosphate [extracellular space] <-> Guanosine 3 phosphate [periplasm]
   MetaNetX MNXR94868

5. 3UMP transport via diffusion (extracellular to periplasm)
   3 UMP [extracellular space] <-> 3 UMP [periplasm]
   MetaNetX MNXR94983

6. 5-Dehydro-D-gluconate transport via diffusion (extracellular to periplasm)
   5-Dehydro-D-gluconate [extracellular space] <-> 5-Dehydro-D-gluconate [periplasm]
   MetaNetX MNXR95067

7. 4-aminobutyrate transport via diffusion (extracellular to periplasm)
   4-Aminobutanoate [extracellular space] <-> 4-Aminobutanoate [periplasm]
   Rhea 35035, 35036; MetaNetX MNXR94993

8. N-Acetyl-D-glucosamine transport via diffusion (extracellular to periplasm)
   N-Acetyl-D-glucosamine [extracellular space] <-> N-Acetyl-D-glucosamine [periplasm]
   MetaNetX MNXR95252

9. Adenine transport via diffusion (extracellular to periplasm)
   Adenine [extracellular space] <-> Adenine [periplasm]
   MetaNetX MNXR95445

10. D-alanyl-D-alanine (DalaDala) transport via diffusion (extracellular to periplasm)
   D-Alanyl-D-alanine [extracellular space] <-> D-Alanyl-D-alanine [periplasm]
   MetaNetX MNXR95679

11. L-alanine transport via diffusion (extracellular to periplasm)
   L-Alanine [extracellular space] <-> L-Alanine [periplasm]
   MetaNetX MNXR95706

12. AMP transport via diffusion (extracellular to periplasm)
   AMP [extracellular space] <-> AMP [periplasm]
   MetaNetX MNXR95830

13. GlcNAc-anhMurNAc transport via diffusion (extracellular to periplasm)
   N-Acetyl-D-glucosamine(anhydrous)N-Acetylmuramic acid [extracellular space] <-> N-Acetyl-D-glucosamine(anhydrous)N-Acetylmuramic acid [periplasm]
   MetaNetX MNXR95839

14. L-arginine transport via diffusion (extracellular to periplasm)
   L-Arginine [extracellular space] <-> L-Arginine [periplasm]
   Rhea 32143, 32144; MetaNetX MNXR95951

15. L-asparagine transport via diffusion (extracellular to periplasm)
   L-Asparagine [extracellular space] <-> L-Asparagine [periplasm]
   MetaNetX MNXR96069

16. L-aspartate transport via diffusion (extracellular to periplasm)
   L-Aspartate [extracellular space] <-> L-Aspartate [periplasm]
   MetaNetX MNXR96107

17. Beta-alanine transport via diffusion (extracellular to periplasm)
   Beta-Alanine [extracellular space] <-> Beta-Alanine [periplasm]
   MetaNetX MNXR95682

18. Cadmium (Cd+2) transport via diffusion (extracellular to periplasm)
   Cadmium [extracellular space] <-> Cadmium [periplasm]
   Rhea 28707, 28708; MetaNetX MNXR96499

19. Chitobiose transport via diffusion (extracellular to periplasm)
   N,N'-diacetylchitobiose [extracellular space] <-> N,N'-diacetylchitobiose [periplasm]
   MetaNetX MNXR138171

20. Cellobiose transport transport via diffusion extracellular to periplasm
   Cellobiose [extracellular space] <-> Cellobiose [periplasm]
   MetaNetX MNXR96760

21. CMP transport via diffusion (extracellular to periplasm)
   CMP [extracellular space] <-> CMP [periplasm]
   MetaNetX MNXR96806

22. Chloramphenicol transport via diffusion (extracellular to periplasm)
   Chloramphenicol [extracellular space] <-> Chloramphenicol [periplasm]
   Rhea 35287, 35288; MetaNetX MNXR96808

23. CO2 transport via diffusion (extracellular to periplasm)
   CO2 [extracellular space] <-> CO2 [periplasm]
   Genes: none (spontaneous)
   MetaNetX MNXR96810

24. L-carnitine transport via diffusion (extracellular to periplasm)
   L-Carnitine [extracellular space] <-> L-Carnitine [periplasm]
   Rhea 34959, 34960; MetaNetX MNXR96906

25. D-serine transport via diffusion (extracellular to periplasm)
   D-Serine [extracellular space] <-> D-Serine [periplasm]
   Rhea 29455, 29456; MetaNetX MNXR97799

26. Ethanolamine transport via diffusion (extracellular)
   Ethanolamine [extracellular space] <-> Ethanolamine [periplasm]
   Rhea 32747, 32748; MetaNetX MNXR97974

27. Iron (II) transport via diffusion (extracellular to periplasm)
   Fe2+ [extracellular space] <-> Fe2+ [periplasm]
   Genes: k141_250_9
   Rhea 28486, 28487; MetaNetX MNXR99505

28. D-glucose 1-phosphate transport via diffusion
   D-Glucose 1-phosphate [extracellular space] <-> D-Glucose 1-phosphate [periplasm]
   MetaNetX MNXR99849

29. Glycero-3-phosphocholine transport via diffusion (extracellular to periplasm)
   Sn-Glycero-3-phosphocholine [extracellular space] <-> Sn-Glycero-3-phosphocholine [periplasm]
   Rhea 32911, 32912; MetaNetX MNXR99874

30. Glycero-3-phosphoethanolamine transport via diffusion (extracellular to periplasm)
   Sn-Glycero-3-phosphoethanolamine [extracellular space] <-> Sn-Glycero-3-phosphoethanolamine [periplasm]
   MetaNetX MNXR99884

31. Glycero-3-phospho-1-inositol transport via diffusion (extracellular to periplasm)
   Sn-Glycero-3-phospho-1-inositol [extracellular space] <-> Sn-Glycero-3-phospho-1-inositol [periplasm]
   Rhea 32915, 32916; MetaNetX MNXR99888

32. D-gluconate transport via diffusion (extracellular to periplasm)
   D-Gluconate [extracellular space] <-> D-Gluconate [periplasm]
   MetaNetX MNXR100210

33. L-glutamine transport via diffusion (extracellular to periplasm)
   L-Glutamine [extracellular space] <-> L-Glutamine [periplasm]
   MetaNetX MNXR100259

34. Glycine betaine transport via diffusion (extracellular to periplasm)
   Glycine betaine [extracellular space] <-> Glycine betaine [periplasm]
   Rhea 28943, 28944; MetaNetX MNXR100317

35. Glycerol-2-phosphate transport via diffusion (extracellular to periplasm)
   Glycerol 2-phosphate [extracellular space] <-> Glycerol 2-phosphate [periplasm]
   MetaNetX MNXR100319

36. GMP transport via diffusion (extracellular to periplasm)
   GMP [extracellular space] <-> GMP [periplasm]
   MetaNetX MNXR100386

37. Guanosine transport via diffusion (extracellular to periplasm)
   Guanosine [extracellular space] <-> Guanosine [periplasm]
   MetaNetX MNXR100433

38. H2O transport via diffusion (extracellular to periplasm)
   H2O [extracellular space] <-> H2O [periplasm]
   Genes: none (spontaneous)
   Rhea 29667, 29668; MetaNetX MNXR98641

39. L-histidine transport via diffusion (extracellular to periplasm)
   L-Histidine [extracellular space] <-> L-Histidine [periplasm]
   MetaNetX MNXR100649

40. Hexanoate transport via diffusion (extracellular to periplasm)
   Hexanoate (n-C6:0) [extracellular space] <-> Hexanoate (n-C6:0) [periplasm]
   MetaNetX MNXR100750

41. L-idonate transport via diffusion (extracellular to periplasm)
   L-Idonate [extracellular space] <-> L-Idonate [periplasm]
   MetaNetX MNXR100804

42. L-isoleucine transport via diffusion (extracellular to periplasm)
   L-Isoleucine [extracellular space] <-> L-Isoleucine [periplasm]
   MetaNetX MNXR100824

43. L-alanyl-L-glutamate transport via diffusion (extracellular to periplasm)
   L-alanine-L-glutamate [extracellular space] <-> L-alanine-L-glutamate [periplasm]
   Rhea 35135, 35136; MetaNetX MNXR101005

44. L-leucine transport via diffusion (extracellular to periplasm)
   L-Leucine [extracellular space] <-> L-Leucine [periplasm]
   MetaNetX MNXR101057

45. L-lysine transport via diffusion (extracellular to periplasm)
   L-Lysine [extracellular space] <-> L-Lysine [periplasm]
   MetaNetX MNXR101269

46. D-mannose transport via diffusion (extracellular to periplasm)
   D-Mannose [extracellular space] <-> D-Mannose [periplasm]
   MetaNetX MNXR101402

47. Methanol transport via diffusion (extracellular to periplasm)
   Methanol [extracellular space] <-> Methanol [periplasm]
   Genes: none (spontaneous)
   Rhea 34871, 34872; MetaNetX MNXR101464

48. D-methionine transport via diffusion (extracellular to periplasm)
   D-Methionine [extracellular space] <-> D-Methionine [periplasm]
   Rhea 34911, 34912; MetaNetX MNXR101473

49. L-methionine transport via diffusion (extracellular to periplasm)
   L-Methionine [extracellular space] <-> L-Methionine [periplasm]
   MetaNetX MNXR101493

50. Magnesium (Mg+2) transport via diffusion (extracellular to periplasm)
   Magnesium [extracellular space] <-> Magnesium [periplasm]
   Rhea 29827, 29828; MetaNetX MNXR101507

51. S-methyl-L-methionine transport via diffusion (extracellular to periplasm)
   S-Methyl-L-methionine [extracellular space] <-> S-Methyl-L-methionine [periplasm]
   MetaNetX MNXR101659

52. Ammonia transport via diffusion (extracellular to periplasm)
   Ammonium [extracellular space] <-> Ammonium [periplasm]
   Genes: none (spontaneous)
   Rhea 28747, 28748; MetaNetX MNXR101950

53. Nickel transport via diffusion (extracellular to periplasm)
   Nickel [extracellular space] <-> Nickel [periplasm]
   Rhea 29831, 29832; MetaNetX MNXR101958

54. Nitrate transport via diffusion (extracellular to periplasm)
   Nitrate [extracellular space] <-> Nitrate [periplasm]
   Rhea 34923, 34924; MetaNetX MNXR101992

55. Oxygen transport via diffusion (extracellular to periplasm)
   O2 [extracellular space] <-> O2 [periplasm]
   Genes: none (spontaneous)
   MetaNetX MNXR102090

56. Ornithine transport via diffusion (extracellular to periplasm)
   Ornithine [extracellular space] <-> Ornithine [periplasm]
   MetaNetX MNXR102223

57. Phenethylacetaldehyde transport via diffusion (extracellular to periplasm)
   Phenylacetaldehyde [extracellular space] <-> Phenylacetaldehyde [periplasm]
   MetaNetX MNXR102312

58. Phenethylamine transport via diffusion (extracellular to periplasm)
   Phenethylamine [extracellular space] <-> Phenethylamine [periplasm]
   Rhea 29743, 29744; MetaNetX MNXR102462

59. Propionate transport via diffusion
   Propionate (n-C3:0) [extracellular space] <-> Propionate (n-C3:0) [periplasm]
   MetaNetX MNXR103094

60. Phosphonate transport via diffusion (extracellular to periplasm)
   Phosphonate [extracellular space] <-> Phosphonate [periplasm]
   MetaNetX MNXR103151

61. L-proline transport via diffusion (extracellular to periplasm)
   L-Proline [extracellular space] <-> L-Proline [periplasm]
   MetaNetX MNXR103213

62. Phospho-L-serine transport via diffusion (extracellular to periplasm)
   O-Phospho-L-serine [extracellular space] <-> O-Phospho-L-serine [periplasm]
   MetaNetX MNXR103246

63. Putrescine transport via diffusion (extracellular to periplasm)
   Putrescine [extracellular space] <-> Putrescine [periplasm]
   MetaNetX MNXR103339

64. Ribose 5-phosphate transport via diffusion (extracellular to periplasm)
   Alpha-D-Ribose 5-phosphate [extracellular space] <-> Alpha-D-Ribose 5-phosphate [periplasm]
   MetaNetX MNXR103411

65. Raffinose transport transport via diffusion extracellular to periplasm
   Raffinose [extracellular space] <-> Raffinose [periplasm]
   MetaNetX MNXR103418

66. Selenate transport via diffusion (extracellular to periplasm)
   Selenate [extracellular space] <-> Selenate [periplasm]
   Rhea 34887, 34888; MetaNetX MNXR104327

67. Shikimate transport via diffusion (extracellular to periplasm)
   Shikimate [extracellular space] <-> Shikimate [periplasm]
   MetaNetX MNXR104394

68. Selenite transport via diffusion (extracellular to periplasm)
   Selenite [extracellular space] <-> Selenite [periplasm]
   Rhea 34891, 34892; MetaNetX MNXR104325

69. Sulfate transport via diffusion (extracellular to periplasm)
   Sulfate [extracellular space] <-> Sulfate [periplasm]
   Rhea 34983, 34984; MetaNetX MNXR104469

70. Sucrose transport transport via diffusion (extracellular to periplasm)
   Sucrose [extracellular space] <-> Sucrose [periplasm]
   MetaNetX MNXR104641

71. Sucrose transport via permease
   Sucrose [periplasm] -> Sucrose [cytosol]
   Genes: k141_316_201
   MetaNetX MNXR104641

72. Phospho-L-threonine transport via diffusion (extracellular to periplasm)
   L-Threonine O-3-phosphate [extracellular space] <-> L-Threonine O-3-phosphate [periplasm]
   MetaNetX MNXR104845

73. Trehalose transport via diffusion (extracellular to periplasm)
   Trehalose [extracellular space] <-> Trehalose [periplasm]
   Rhea 17629, 17630; MetaNetX MNXR104933

74. UMP transport via diffusion (extracellular to periplasm)
   UMP [extracellular space] <-> UMP [periplasm]
   Rhea 27926, 27927; MetaNetX MNXR105127

75. Uric acid transport
   Urate [extracellular space] <-> Urate [periplasm]

76. Uracil transport via diffusion (extracellular to periplasm)
   Uracil [extracellular space] <-> Uracil [periplasm]
   Rhea 27318, 27319; MetaNetX MNXR105147

77. L-valine transport via diffusion (extracellular to periplasm)
   L-Valine [extracellular space] <-> L-Valine [periplasm]
   Rhea 29703, 29704; MetaNetX MNXR105190

78. D-xylose transport via diffusion (extracellular to periplasm)
   D-Xylose [extracellular space] <-> D-Xylose [periplasm]
   MetaNetX MNXR105270

Genes: k141_250_9, k141_316_201